Inositol phosphate metabolism in Francisella tularensis subsp. novicida
Subsystem of 264.27 (emmamglass/Bacterial_Pathogens_GENRE_Database), a genome-scale metabolic model of Francisella tularensis subsp. novicida. It holds 4 reactions and 2 genes.
The model file names no subsystems; reactions are grouped by the subsystem or pathway that their identifiers have in BiGG, VMH, KEGG or MetaCyc, so a group may be only a fragment of its pathway.
The model names genes by KEGG entries, such as ftu:FTT_1382. These are probably homologs, not this organism's own genes.

1. 1D-myo-Inositol 1-phosphate phosphohydrolase, EC 3.1.3.25
   Inositol 1-phosphate + H2O → L-Inositol + Phosphate  (cytosol)
   Genes: ftu:FTT_1382

2. CDPdiacylglycerol:myo-inositol 3-phosphatidyltransferase, EC 2.7.8.11
   L-Inositol + CDP-diacylglycerol ⇌ 1-Phosphatidyl-myo-inositol + CMP + H+  (cytosol)

3. 1D-myo-Inositol 4-phosphate phosphohydrolase, EC 3.1.3.25
   Inositol 4-phosphate + H2O → Phosphate + L-Inositol  (cytosol)
   Genes: ftu:FTT_1382

4. Myo-Inositol-Hexaphosphate 3-Phosphohydrolase, EC 3.1.3.62, 3.1.3.8
   Phytate + H2O ⇌ Inositol 1,2,4,5,6-pentakisphosphate + Phosphate  (cytosol)
   Genes: hao:PCC7418_2684

Genes: ftu:FTT_1382, hao:PCC7418_2684